Cardiolipin Biosynthesis CL(i-15:0/21:0/i-22:0/25:0) (SMP0253222)

Organism: Homo sapiens
Category: Metabolite Pathway / Metabolic

Description
Cardiolipin (CL) is an important component of the inner mitochondrial membrane where it constitutes about 20% of the total lipid composition. It is essential for the optimal function of numerous enzymes that are involved in mitochondrial energy metabolism (Wikipedia). Cardiolipin biosynthesis occurs mainly in the mitochondria, but there also exists an alternative synthesis route for CDP-diacylglycerol that takes place in the endoplasmic reticulum. This second route may supplement this pathway. All membrane-localized enzymes are coloured dark green in the image. First, dihydroxyacetone phosphate (or glycerone phosphate) from glycolysis is used by the cytosolic enzyme glycerol-3-phosphate dehydrogenase [NAD(+)] to synthesize sn-glycerol 3-phosphate. Second, the mitochondrial outer membrane enzyme glycerol-3-phosphate acyltransferase esterifies an acyl-group to the sn-1 position of sn-glycerol 3-phosphate to form 1-acyl-sn-glycerol 3-phosphate (lysophosphatidic acid or LPA). Third, the enzyme 1-acyl-sn-glycerol-3-phosphate acyltransferase converts LPA into phosphatidic acid (PA or 1,2-diacyl-sn-glycerol 3-phosphate) by esterifying an acyl-group to the sn-2 position of the glycerol backbone. PA is then transferred to the inner mitochondrial membrane to continue cardiolipin synthesis. Fourth, magnesium-dependent phosphatidate cytidylyltransferase catalyzes the conversion of PA into CDP-diacylglycerol. Fifth, CDP-diacylglycerol--glycerol-3-phosphate 3-phosphatidyltransferase synthesizes phosphatidylglycerophosphate (PGP). Sixth, phosphatidylglycerophosphatase and protein-tyrosine phosphatase dephosphorylates PGP to form phosphatidylglycerol (PG). Last, cardiolipin synthase catalyzes the synthesis of cardiolipin by transferring a phosphatidyl group from a second CDP-diacylglycerol to PG. It requires a divalent metal cation cofactor.

References
PMID 16678169, PMID 21173190, PMID 22409430, PMID 18238778, PMID 16460752, PMID 24549054, PMID 7772607, PMID 14702039, PMID 17974005